Arginine and proline metabolism in Carnobacterium maltaromaticum
Subsystem of Carnobacterium_maltaromaticum_S44_bc39_testmultiplegenomes (TheMEMOLab/SalmonMicrobialGenomeAtlas_SMGA), a genome-scale metabolic model of Carnobacterium maltaromaticum. It holds 15 reactions and 36 genes.
The model file names no subsystems; reactions are grouped by the subsystem or pathway that their identifiers have in BiGG, VMH, KEGG or MetaCyc, so a group may be only a fragment of its pathway.

1. L Arginine iminohydrolase, EC 3.5.3.6
   H2O + L-Arginine -> Ammonium + L-Citrulline  (cytosol)
   Genes: Carnobacterium_maltaromaticum_S44_bc39__testmultiplegenomes.RAST.CDS.335

2. N acetyl L citrulline amidohydrolase, EC 3.5.1.16
   H2O + Naccitr_L <-> Acetate + L-Citrulline  (cytosol)
   Genes: Carnobacterium_maltaromaticum_S44_bc39__testmultiplegenomes.RAST.CDS.3280 or Carnobacterium_maltaromaticum_S44_bc39__testmultiplegenomes.RAST.CDS.1299 or Carnobacterium_maltaromaticum_S44_bc39__testmultiplegenomes.RAST.CDS.1300 or Carnobacterium_maltaromaticum_S44_bc39__testmultiplegenomes.RAST.CDS.572

3. N2 Acetyl L ornithine amidohydrolase, EC 3.5.1.14, 3.5.1.16
   H2O + N2-Acetyl-L-ornithine <-> Acetate + Ornithine  (cytosol)
   Genes: Carnobacterium_maltaromaticum_S44_bc39__testmultiplegenomes.RAST.CDS.572 or Carnobacterium_maltaromaticum_S44_bc39__testmultiplegenomes.RAST.CDS.1300 or Carnobacterium_maltaromaticum_S44_bc39__testmultiplegenomes.RAST.CDS.1299 or Carnobacterium_maltaromaticum_S44_bc39__testmultiplegenomes.RAST.CDS.3280

4. Carbamoyl phosphate L ornithine carbamoyltransferase, EC 2.1.3.3
   Carbamoyl phosphate + Ornithine -> Phosphate + H+ + L-Citrulline  (cytosol)
   Genes: Carnobacterium_maltaromaticum_S44_bc39__testmultiplegenomes.RAST.CDS.336 or Carnobacterium_maltaromaticum_S44_bc39__testmultiplegenomes.RAST.CDS.1836

5. N2 Acetyl L ornithine L glutamate N acetyltransferase, EC 2.3.1.35
   L-Glutamate + N2-Acetyl-L-ornithine <-> N-Acetyl-L-glutamate + Ornithine  (cytosol)
   Genes: Carnobacterium_maltaromaticum_S44_bc39__testmultiplegenomes.RAST.CDS.1832 or Carnobacterium_maltaromaticum_S44_bc39__testmultiplegenomes.RAST.CDS.1831

6. ATP N acetyl L glutamate 5 phosphotransferase, EC 2.7.2.8
   ATP + N-Acetyl-L-glutamate <-> ADP + N-Acetyl-L-glutamyl 5-phosphate  (cytosol)
   Genes: Carnobacterium_maltaromaticum_S44_bc39__testmultiplegenomes.RAST.CDS.1833

7. N acetyl L glutamate 5 semialdehyde NADP plus 5 oxidoreductase phosphrylating, EC 1.2.1.38
   H+ + NADPH + N-Acetyl-L-glutamyl 5-phosphate -> Phosphate + NADP+ + N-Acetyl-L-glutamate 5-semialdehyde  (cytosol)
   Genes: Carnobacterium_maltaromaticum_S44_bc39__testmultiplegenomes.RAST.CDS.1830

8. N2 Acetyl L ornithine 2 oxoglutarate aminotransferase, EC 2.6.1.11
   2-Oxoglutarate + N2-Acetyl-L-ornithine <-> L-Glutamate + N-Acetyl-L-glutamate 5-semialdehyde  (cytosol)
   Genes: Carnobacterium_maltaromaticum_S44_bc39__testmultiplegenomes.RAST.CDS.1834 or Carnobacterium_maltaromaticum_S44_bc39__testmultiplegenomes.RAST.CDS.1835

9. ATP L glutamate 5 phosphotransferase, EC 2.7.2.11
   ATP + L-Glutamate -> ADP + L-Glutamate 5-phosphate  (cytosol)
   Genes: Carnobacterium_maltaromaticum_S44_bc39__testmultiplegenomes.RAST.CDS.3421

10. L glutamate 5 semialdehyde NADP plus 5 oxidoreductase phosphorylating, EC 1.2.1.41
   H+ + NADPH + L-Glutamate 5-phosphate -> Phosphate + NADP+ + L-Glutamate 5-semialdehyde  (cytosol)
   Genes: Carnobacterium_maltaromaticum_S44_bc39__testmultiplegenomes.RAST.CDS.3422

11. R03314
   L-Glutamate 5-semialdehyde -> H2O + H+ + 1-Pyrroline-5-carboxylate  (cytosol)
   Genes: unknown gene

12. L Proline NAD plus 5 oxidoreductase, EC 1.5.1.2
   NAD+ + L-Proline <-> 2 H+ + NADH + 1-Pyrroline-5-carboxylate  (cytosol)
   Genes: Carnobacterium_maltaromaticum_S44_bc39__testmultiplegenomes.RAST.CDS.1645 or Carnobacterium_maltaromaticum_S44_bc39__testmultiplegenomes.RAST.CDS.3908

13. L Proline NADP plus 5 oxidoreductase, EC 1.5.1.2
   NADP+ + L-Proline <-> 2 H+ + NADPH + 1-Pyrroline-5-carboxylate  (cytosol)
   Genes: Carnobacterium_maltaromaticum_S44_bc39__testmultiplegenomes.RAST.CDS.1645 or Carnobacterium_maltaromaticum_S44_bc39__testmultiplegenomes.RAST.CDS.3908

14. acetyl CoA L glutamate N acetyltransferase, EC 2.3.1.1
   Acetyl-CoA + L-Glutamate -> H+ + CoA + N-Acetyl-L-glutamate  (cytosol)
   Genes: (Carnobacterium_maltaromaticum_S44_bc39__testmultiplegenomes.RAST.CDS.1832 or Carnobacterium_maltaromaticum_S44_bc39__testmultiplegenomes.RAST.CDS.1831) or (Carnobacterium_maltaromaticum_S44_bc39__testmultiplegenomes.RAST.CDS.2529 or Carnobacterium_maltaromaticum_S44_bc39__testmultiplegenomes.RAST.CDS.3356 or Carnobacterium_maltaromaticum_S44_bc39__testmultiplegenomes.RAST.CDS.865 or Carnobacterium_maltaromaticum_S44_bc39__testmultiplegenomes.RAST.CDS.1826 or Carnobacterium_maltaromaticum_S44_bc39__testmultiplegenomes.RAST.CDS.1678 or Carnobacterium_maltaromaticum_S44_bc39__testmultiplegenomes.RAST.CDS.1479 or Carnobacterium_maltaromaticum_S44_bc39__testmultiplegenomes.RAST.CDS.1196 or Carnobacterium_maltaromaticum_S44_bc39__testmultiplegenomes.RAST.CDS.1072 or Carnobacterium_maltaromaticum_S44_bc39__testmultiplegenomes.RAST.CDS.1249 or Carnobacterium_maltaromaticum_S44_bc39__testmultiplegenomes.RAST.CDS.379 or Carnobacterium_maltaromaticum_S44_bc39__testmultiplegenomes.RAST.CDS.1863 or Carnobacterium_maltaromaticum_S44_bc39__testmultiplegenomes.RAST.CDS.4274 or Carnobacterium_maltaromaticum_S44_bc39__testmultiplegenomes.RAST.CDS.698 or Carnobacterium_maltaromaticum_S44_bc39__testmultiplegenomes.RAST.CDS.75 or Carnobacterium_maltaromaticum_S44_bc39__testmultiplegenomes.RAST.CDS.3312 or Carnobacterium_maltaromaticum_S44_bc39__testmultiplegenomes.RAST.CDS.697)

15. Creatinine iminohydrolase, EC 3.5.4.1, 3.5.4.21
   H2O + H+ + Creatinine <-> Ammonium + methhydntn  (cytosol)
   Genes: Carnobacterium_maltaromaticum_S44_bc39__testmultiplegenomes.RAST.CDS.2226 or Carnobacterium_maltaromaticum_S44_bc39__testmultiplegenomes.RAST.CDS.1692 or Carnobacterium_maltaromaticum_S44_bc39__testmultiplegenomes.RAST.CDS.577